One subsystem of genome-scale metabolic model for Pseudomonas aeruginosa PAO1 (medeirosfilho1/Integration-paeruginosa), a genome-scale metabolic model of Pseudomonas aeruginosa PAO1: 20 reactions and 8 genes.

reaction | equation | compartment | EC | gene rule | PMID
ATP:AMP phosphotransferase | ATP + AMP ⇌ 2 ADP | cytosol | 2.7.4.3 | adk [PA3686] | -
AMP:pyrophosphate phosphoribosyltransferase | PPi + AMP ⇌ PRPP + Adenine | cytosol | 2.4.2.7, 2.4.2.8 | (apt [PA1543]) or (PA4645) | -
Xanthine phosphoribosyltransferase | PRPP + XAN → PPi + XMP | cytosol | 2.4.2.22, 2.4.2.8 | (PA4645) or (PA5298) | -
Adenosine:orthophosphate ribosyltransferase | Phosphate + H+ + Adenosine ⇌ Adenine + Ribose 1-phosphate | cytosol | 2.4.2.1 | PA0312 | -
guanosine:orthophosphate ribosyltransferase | Phosphate + H+ + Guanosine ⇌ Guanine + Ribose 1-phosphate | cytosol | 2.4.2.1, 2.4.2.15 | PA0312 | -
Xanthosine:orthophosphate ribosyltransferase | Phosphate + H+ + Xanthosine ⇌ XAN + Ribose 1-phosphate | cytosol | 2.4.2.-, 2.4.2.1 | PA0312 | -
ATP:nucleoside-diphosphate phosphatransferase | ATP + GDP ⇌ ADP + GTP | cytosol | 2.7.4.6 | ndk [PA3807] | -
ATP:(d)GMP phosphotransferase | ATP + GMP ⇌ ADP + GDP | cytosol | 2.7.4.8 | gmk [PA5336] | -
ATP:nucleoside-diphosphate phosphatransferase | ATP + CDP ⇌ ADP + CTP | cytosol | 2.7.4.6 | ndk [PA3807] | -
ATP:nucleoside-diphosphate phosphatransferase | ATP + IDP ⇌ ADP + ITP | cytosol | 2.7.4.6 | ndk [PA3807] | -
GMP:pyrophosphate phosphoribosyltransferase | PPi + GMP → PRPP + Guanine | cytosol | 2.4.2.22, 2.4.2.7, 2.4.2.8 | (apt [PA1543]) or (PA4645) or (PA5298) | -
Adenosine ribohydrolase | H2O + Adenosine → D-Ribose + Adenine | cytosol | 3.2.2.1, 3.2.2.7, 3.2.2.8 | nuh [PA0143] | -
ATP:AMP phosphotransferase | ATP + dAMP ⇌ ADP + dADP | cytosol | 2.7.4.11, 2.7.4.3 | adk [PA3686] | -
ATP:nucleoside-diphosphate phosphatransferase | ATP + dADP ⇌ ADP + dATP | cytosol | 2.7.4.6 | ndk [PA3807] | -
Guanosine ribohydrolase | H2O + Guanosine → D-Ribose + Guanine | cytosol | 3.2.2.1, 3.2.2.8 | nuh [PA0143] | -
ATP:(d)GMP phosphotransferase | ATP + dGMP ⇌ ADP + dGDP | cytosol | 2.7.4.12, 2.7.4.8 | gmk [PA5336] | -
ATP:nucleoside-diphosphate phosphatransferase | ATP + dGDP ⇌ ADP + dGTP | cytosol | 2.7.4.6 | ndk [PA3807] | -
ATP:nucleoside-diphosphate phosphatransferase | ATP + dTDP ⇌ ADP + TTP | cytosol | 2.7.4.6 | ndk [PA3807] | -
ATP:nucleoside-diphosphate phosphatransferase | ATP + dCDP ⇌ ADP + dCTP | cytosol | 2.7.4.6 | ndk [PA3807] | -
ATP:nucleoside-diphosphate phosphatransferase | ATP + dUDP ⇌ ADP + dUTP | cytosol | 2.7.4.6 | ndk [PA3807] | -

Genes: adk, apt, PA4645, ndk, gmk, PA5298, nuh, PA0312

Subsystem: Purine salvage